One subsystem of Path2Models BMID000000141331, a genome-scale metabolic model of Bifidobacterium animalis subsp. lactis (strain AD011): 21 reactions and 16 genes.
The model assigns no subsystems; reactions are grouped by the KEGG pathway of their KEGG reaction, so a group may be only a fragment of its pathway. Arrows are two-way because the pipeline did not curate directions.

- alpha-D-glucose 6-phosphate(2-) <=> alpha-D-glucose 1-phosphate(2-) in the intracellular. alpha-D-Glucose 1-phosphate 1,6-phosphomutase (EC 5.4.2.10, 5.4.2.2, 5.4.2.5, 5.4.2.6, 5.4.2.8), encoded by BLA_0403. KEGG R00959.
- H(+) + diphosphate(3-) + UDP-D-glucose(2-) <=> H(+) + UTP (3-) + alpha-D-glucose 1-phosphate(2-) in the intracellular. UTP:alpha-D-glucose-1-phosphate uridylyltransferase (EC 2.7.7.9), encoded by BLA_1330. KEGG R00289.
- alpha-D-galactose 1-phosphate(2-) + UDP-D-glucose(2-) <=> alpha-D-glucose 1-phosphate(2-) + UDP-alpha-D-galactose in the intracellular. UDP-glucose:alpha-D-galactose-1-phosphate uridylyltransferase (EC 2.7.7.12), encoded by BLA_0556. KEGG R00955.
- UDP-D-glucose(2-) <=> UDP-alpha-D-galactose in the intracellular. UDP-glucose 4-epimerase (EC 5.1.3.2), encoded by BLA_0437. KEGG R00291.
- H(+) + diphosphate(3-) + UDP-alpha-D-galactose <=> H(+) + UTP (3-) + alpha-D-galactose 1-phosphate(2-) in the intracellular. UTP:alpha-D-galactose-1-phosphate uridylyltransferase (EC 2.7.7.10), encoded by BLA_0556. KEGG R00502.
- H(+) + alpha-D-galactose 1-phosphate(2-) + ADP <=> ATP + D-galactopyranose in the intracellular. ATP:D-galactose 1-phosphotransferase (EC 2.7.1.6), encoded by BLA_0555. KEGG R01092.
- raffinose + D-galactopyranose <=> stachyose + H2O in the intracellular. R03634 (EC 3.2.1.22), encoded by BLA_0881 or BLA_1524. KEGG R03634, R06152.
- stachyose + H2O <=> beta-D-fructofuranose + manninotriose in the intracellular. Stachyose fructohydrolase (EC 3.2.1.26), encoded by BLA_0819. KEGG R03635, R06101.
- melibiose + D-galactopyranose <=> manninotriose + H2O in the intracellular. R05549 (EC 3.2.1.22), encoded by BLA_0881 or BLA_1524. KEGG R05549, R06096.
- sucrose + H2O <=> beta-D-fructofuranose + D-glucopyranose in the intracellular. sucrose glucohydrolase (EC 3.2.1.10, 3.2.1.20, 3.2.1.26, 3.2.1.48), encoded by BLA_0706 or BLA_0914 or BLA_1517. KEGG R00801, R06087.
- H2O + raffinose <=> melibiose + beta-D-fructofuranose in the intracellular. Raffinose fructohydrolase (EC 3.2.1.26), encoded by BLA_0819. KEGG R02410, R06100.
- melibiose + H2O <=> D-glucopyranose + D-galactopyranose in the intracellular. melibiose galactohydrolase (EC 3.2.1.20, 3.2.1.22), encoded by BLA_0881 or BLA_1524. KEGG R01101, R06091.
- H2O + raffinose <=> sucrose + D-galactopyranose in the intracellular. Raffinose galactohydrolase (EC 3.2.1.22), encoded by BLA_0881 or BLA_1524. KEGG R01103, R06070.
- H2O + 3-beta-D-galactosyl-sn-glycerol <=> alditol + D-galactopyranose in the intracellular. Galactosylglycerol galactohydrolase (EC 3.2.1.22), encoded by BLA_0881 or BLA_1524. KEGG R01104.
- H2O + Epimelibiose <=> D-mannopyranose + D-galactopyranose in the intracellular. Epimelibiose galactohydrolase (EC 3.2.1.22), encoded by BLA_0881 or BLA_1524. KEGG R01329, R06142.
- H2O + 1-O-β-D-glucopyranosyl-D-mannitol <=> D-glucitol + D-galactopyranose in the intracellular. Melibiitol galactohydrolase (EC 3.2.1.22), encoded by BLA_0881 or BLA_1524. KEGG R02926.
- H2O + alpha-D-galactosyl-(1->3)-1D-myo-inositol <=> myo-inositol + D-galactopyranose in the intracellular. 3-O-alpha-D-Galactosyl-1D-myo-inositol galactohydrolase (EC 3.2.1.22), encoded by BLA_0881 or BLA_1524. KEGG R01194, R06093.
- H2O + lactose <=> D-galactopyranose + alpha-D-glucose in the intracellular. Lactose galactohydrolase (EC 3.2.1.108, 3.2.1.23), encoded by BLA_0256 or BLA_0454. KEGG R01678, R06098.
- H(+) + alpha-D-glucose 6-phosphate(2-) + ADP <=> ATP + alpha-D-glucose in the intracellular. ATP:alpha-D-glucose 6-phosphotransferase (EC 2.7.1.1, 2.7.1.2), encoded by BLA_1218. KEGG R01786.
- H2O + alpha-D-glucose 6-phosphate(2-) <=> phosphate + alpha-D-glucose in the intracellular. alpha-D-Glucose 6-phosphate phosphohydrolase (EC 3.1.3.9), encoded by BLA_1218. KEGG R01788.
- H2O + galactan <=> galactan + D-galactopyranose in the intracellular. Galactan galactohydrolase (EC 3.2.1.23), encoded by BLA_0044 or BLA_0256 or BLA_0454 or BLA_0462. KEGG R01105, R06202.

Genes: BLA_0403, BLA_1330, BLA_0881, BLA_1524, BLA_0819, BLA_0706, BLA_0914, BLA_1517, BLA_0256, BLA_0454, BLA_0437, BLA_0556, BLA_0555, BLA_0044, BLA_0462, BLA_1218

Subsystem: Galactose metabolism